Xylene degradation - Agrobacterium sp. RAC06
KEGG pathway agc00622
Organism: Agrobacterium sp. RAC06 (Prokaryotes > Bacteria > Alphaproteobacteria > Agrobacterium)
Projected from a reference pathway through KEGG orthologs, so not all of it need apply to this organism.
Class: Metabolism > Xenobiotics biodegradation and metabolism

## Reactions
  p-Tolualdehyde => Toluate. p-Tolualdehyde + NADP+ + H2O <=> Toluate + NADPH + H+ (R05289, EC 1.2.1.28). Catalysed by benzaldehyde dehydrogenase (NAD): BSY240_7.
  2-Methylbenzaldehyde => o-Toluate. 2-Methylbenzaldehyde + NADP+ + H2O <=> o-Toluate + NADPH + H+ (R05663, EC 1.2.1.28). Catalysed by benzaldehyde dehydrogenase (NAD): BSY240_7.
  3-Methylbenzaldehyde => m-Methylbenzoate. 3-Methylbenzaldehyde + NADP+ + H2O <=> m-Methylbenzoate + NADPH + H+ (R05664, EC 1.2.1.28). Catalysed by benzaldehyde dehydrogenase (NAD): BSY240_7.
  4-Methylcatechol => 2-Hydroxy-5-methyl-cis,cis-muconic semialdehyde. 4-Methylcatechol + Oxygen <=> 2-Hydroxy-5-methyl-cis,cis-muconic semialdehyde (R05295, EC 1.13.11.2). Catalysed by catechol 2,3-dioxygenase: BSY240_1598, BSY240_1754.
  2-Hydroxy-5-methyl-cis,cis-muconate <=> 2-Oxo-5-methyl-cis-muconate (R05389, EC 5.3.2.6). Catalysed by 4-oxalocrotonate tautomerase: dmpI (BSY240_1618).
  2,3-Dihydroxytoluene => 2-Hydroxy-6-keto-2,4-heptadienoate. 2,3-Dihydroxytoluene + Oxygen <=> 2-Hydroxy-6-keto-2,4-heptadienoate (R04089, EC 1.13.11.2). Catalysed by catechol 2,3-dioxygenase: BSY240_1598, BSY240_1754.
